Path2Models BMID000000141244: Lysine biosynthesis
Organism: Salmonella enterica subsp. enterica serovar Typhimurium str. 798
16 reactions and 27 genes.
The model assigns no subsystems; reactions are grouped by the KEGG pathway of their KEGG reaction, so a group may be only a fragment of its pathway. Arrows are two-way because the pipeline did not curate directions.

- ATP + L-aspartate(1-) ⇌ 4-phosphonato-L-aspartic acid(2-) + ADP in the intracellular. ATP:L-aspartate 4-phosphotransferase (EC 2.7.2.4), encoded by UMN798_0001 or UMN798_4446 or UMN798_4578 or MetaCyc_GH9O_1_MONOMER or MetaCyc_GH9O_5072_MONOMER or MetaCyc_GH9O_5187_MONOMER.
- H(+) + 4-phosphonato-L-aspartic acid(2-) + NADPH ⇌ L-aspartate 4-semialdehyde + NADP(+) + phosphate in the intracellular. L-Aspartate-4-semialdehyde:NADP+ oxidoreductase (phosphorylating) (EC 1.2.1.11), encoded by UMN798_3842 or MetaCyc_GH9O_4384_MONOMER.
- H(+) + NADH(2-) + L-aspartate 4-semialdehyde ⇌ L-homoserine zwitterion + NAD(+) in the intracellular. L-Homoserine:NAD+ oxidoreductase (EC 1.1.1.3), encoded by UMN798_0001 or UMN798_4446.
- H(+) + L-aspartate 4-semialdehyde + NADPH ⇌ L-homoserine zwitterion + NADP(+) in the intracellular. L-homoserine:NADP+ oxidoreductase (EC 1.1.1.3), encoded by UMN798_0001 or UMN798_4446 or MetaCyc_GH9O_1_MONOMER or MetaCyc_GH9O_5072_MONOMER.
- H(+) + NADPH + (S)-2,3-dihydrodipicolinate ⇌ (S)-2,3,4,5-tetrahydrodipicolinate(2-) + NADP(+) in the intracellular. 2,3,4,5-Tetrahydrodipicolinate:NADP+ oxidoreductase (EC 1.3.1.26), encoded by UMN798_0072.
- H(+) + NADH(2-) + (S)-2,3-dihydrodipicolinate ⇌ (S)-2,3,4,5-tetrahydrodipicolinate(2-) + NAD(+) in the intracellular. 2,3,4,5-Tetrahydrodipicolinate:NAD+ oxidoreductase (EC 1.3.1.26), encoded by UMN798_0072.
- H2O + (S)-2,3,4,5-tetrahydrodipicolinate(2-) + succinyl-CoA(5-) ⇌ CoA + L-2-succinylamino-6-oxoheptanedioate(3-) in the intracellular. Succinyl-CoA:2,3,4,5-tetrahydropyridine-2,6-dicarboxylate N-succinyltransferase (EC 2.3.1.117), encoded by UMN798_0234.
- L-2-succinylamino-6-oxoheptanedioate(3-) + L-glutamate ⇌ N-(3-carboxylatopropionyl)-LL-2,6-diaminopimelate(2-) + 2-oxoglutarate in the intracellular. N-Succinyl-L-2,6-diaminoheptanedioate:2-oxoglutarate amino-transferase (EC 2.6.1.17), encoded by UMN798_3767 or MetaCyc_GH9O_4303_MONOMER.
- succinate(2-) + (2S,6S)-2,6-diaminopimelic acid dizwitterion ⇌ N-(3-carboxylatopropionyl)-LL-2,6-diaminopimelate(2-) + H2O in the intracellular. N-Succinyl-LL-2,6-diaminoheptanedioate amidohydrolase (EC 3.5.1.18), encoded by UMN798_2681 or MetaCyc_GH9O_464_MONOMER.
- H(+) + H2O + (S)-2,3,4,5-tetrahydrodipicolinate(2-) ⇌ (S)-2-amino-6-oxopimelate in the intracellular. R04336 (EC 3.5.99.-), no gene assigned.
- pyruvate + L-aspartate 4-semialdehyde ⇌ H(+) + H2O + (4S)-4-hydroxy-2,3,4,5-tetrahydro-(2S)-dipicolinate in the intracellular. L-aspartate-4-semialdehyde hydro-lyase [adding pyruvate and cyclizing; (2S,4S)-4-hydroxy-2,3,4,5-tetrahydrodipicolinate-forming] (EC 4.3.3.-, 4.3.3.7), encoded by UMN798_2687 or UMN798_3835 or MetaCyc_GH9O_458_MONOMER.
- H(+) + UDP-N-acetylmuramoyl-L-alanyl-D-glutamyl-6-carboxy-L-lysyl-D-alanyl-D-alanine + ADP + phosphate ⇌ UDP-N-acetylmuramoyl-L-alanyl-D-gamma-glutamyl-meso-2,6-diaminoheptanedioate(4-) + ATP + D-alanyl-D-alanine in the intracellular. UDP-N-acetylmuramoyl-L-alanyl-D-glutamyl-meso-2,6-diaminoheptanedioate:D-alanyl-D-alanine ligase(ADP-forming) (EC 6.3.2.10, 6.3.2.15), encoded by UMN798_0137 or MetaCyc_GH9O_157_MONOMER.
- H(+) + UDP-N-acetylmuramoyl-L-alanyl-D-gamma-glutamyl-meso-2,6-diaminoheptanedioate(4-) + ADP + phosphate ⇌ ATP + meso-2,6-diaminopimelic acid dizwitterion + UDP-N-acetylmuramoyl-L-alanyl-D-glutamate(4-) in the intracellular. UDP-N-acetylmuramoyl-L-alanyl-D-glutamate:(L)-meso-2,6-diaminoheptanedioate gamma-ligase (ADP-forming) (EC 6.3.2.13), encoded by UMN798_0136 or MetaCyc_GH9O_156_MONOMER.
- (2S,6S)-2,6-diaminopimelic acid dizwitterion ⇌ meso-2,6-diaminopimelic acid dizwitterion in the intracellular. LL-2,6-Diaminoheptanedioate 2-epimerase (EC 5.1.1.7), encoded by UMN798_4285 or MetaCyc_GH9O_4889_MONOMER.
- H(+) + meso-2,6-diaminopimelic acid dizwitterion ⇌ CO(2) + L-lysinium(1+) in the intracellular. meso-2,6-diaminoheptanedioate carboxy-lyase (L-lysine-forming) (EC 4.1.1.20), encoded by UMN798_2547 or UMN798_3274 or MetaCyc_GH9O_3742_MONOMER.
- H2O + but-1-ene-1,2,4-tricarboxylate ⇌ (2R)-homocitrate in the intracellular. 2-Hydroxybutane-1,2,4-tricarboxylate hydro-lyase (EC 4.2.1.114, 4.2.1.36, 4.2.1.79), encoded by UMN798_1801.

Genes: UMN798_0001, UMN798_4446, UMN798_4578, MetaCyc_GH9O_1_MONOMER, MetaCyc_GH9O_5072_MONOMER, MetaCyc_GH9O_5187_MONOMER, UMN798_3842, MetaCyc_GH9O_4384_MONOMER, UMN798_0137, MetaCyc_GH9O_157_MONOMER, UMN798_2687, UMN798_3835, MetaCyc_GH9O_458_MONOMER, UMN798_0072, UMN798_0234, UMN798_3767, MetaCyc_GH9O_4303_MONOMER, UMN798_2681, MetaCyc_GH9O_464_MONOMER, UMN798_4285, MetaCyc_GH9O_4889_MONOMER, UMN798_2547, UMN798_3274, MetaCyc_GH9O_3742_MONOMER, UMN798_0136, MetaCyc_GH9O_156_MONOMER, UMN798_1801